One subsystem of Plasmodium berghei ANKA_GCF_900002375.2.seed (wupeng1998/PEAR), a genome-scale metabolic model of Plasmodium berghei ANKA: 9 reactions and 2 genes.
The model file names no subsystems; reactions are grouped by the subsystem or pathway that their identifiers have in BiGG, VMH, KEGG or MetaCyc, so a group may be only a fragment of its pathway.

1. NADPH:NAD+ oxidoreductase (B-specific), EC 1.6.1.1, 1.6.1.2, 1.6.1.3
   NAD + NADPH ⇌ NADH + NADP  (cytosol)
   Genes: XP_034423324.1

2. L-aspartate:NAD+ oxidoreductase (deaminating), EC 1.4.1.21
   NAD + L-Aspartate → NADH + 2 H+ + Iminoaspartate  (cytosol)

3. glycerone phosphate:iminosuccinate alkyltransferase (cyclizing), EC 2.5.1.72
   Iminoaspartate + Glycerone-phosphate → 2 H2O + Phosphate + Quinolinate  (cytosol)

4. Nicotinate-nucleotide:pyrophosphate phosphoribosyltransferase (carboxylating), EC 2.4.2.19
   H+ + PRPP + Quinolinate → CO2 + PPi + Nicotinate ribonucleotide  (cytosol)

5. Nicotinate D-ribonucleotide:diphosphate phosphoribosyltransferase, EC 2.4.2.11
   PPi + Nicotinate ribonucleotide ⇌ PRPP + Niacin  (cytosol)
   Genes: XP_034422484.1

6. nicotinic acid mononucleotide pyrophosphorylase, EC 2.4.2.11, 6.3.4.21
   H2O + ATP + PRPP + Niacin → ADP + Phosphate + PPi + H+ + Nicotinate ribonucleotide  (cytosol)
   Genes: XP_034422484.1

7. ATP:nicotinamide-nucleotide adenylyltransferase, EC 2.7.7.1, 2.7.7.18
   ATP + Nicotinate ribonucleotide → Deamido-NAD + PPi  (cytosol)

8. deamido-NAD+:ammonia ligase (AMP-forming), EC 6.3.1.5, 6.3.5.1
   ATP + NH3 + Deamido-NAD → NAD + PPi + AMP + 2 H+  (cytosol)

9. ATP:NAD+ 2'-phosphotransferase, EC 2.7.1.23
   ATP + NAD → NADP + ADP + H+  (cytosol)

Genes: XP_034422484.1, XP_034423324.1

Subsystem: Nicotinate and nicotinamide metabolism